Pathway: Fatty acid degradation - Photorhabdus laumondii subsp. laumondii DSPV002N
KEGG pathway plum00071
Organism: Photorhabdus laumondii subsp. laumondii DSPV002N (Prokaryotes > Bacteria > Enterobacteria > Photorhabdus)
Derived from the reference map by orthology, which does not show that the pathway is active here.
Only part of this genome's gene assignments is listed here.
Class: Metabolism > Lipid metabolism

## beta-Oxidation (module M00087, complete in this genome)
(1) Palmitoyl-CoA => trans-Hexadec-2-enoyl-CoA. Palmitoyl-CoA + FAD <=> trans-Hexadec-2-enoyl-CoA + FADH2 (R01279, EC 1.3.3.6, 1.3.8.7, 1.3.99.-). Catalysed by acyl-CoA oxidase: A4R40_11660; acyl-CoA dehydrogenase: A4R40_03805; acyl-CoA dehydrogenase: fadE (A4R40_05890).
(2) trans-Hexadec-2-enoyl-CoA <=> (S)-3-Hydroxyhexadecanoyl-CoA. (S)-3-Hydroxyhexadecanoyl-CoA <=> trans-Hexadec-2-enoyl-CoA + H2O (R04738, EC 4.2.1.17). Catalysed by 3-hydroxyacyl-CoA dehydrogenase / enoyl-CoA hydratase / 3-hydroxybutyryl-CoA epimerase: fadJ (A4R40_15980); 3-hydroxyacyl-CoA dehydrogenase / enoyl-CoA hydratase / 3-hydroxybutyryl-CoA epimerase / enoyl-CoA isomerase: fadB (A4R40_21835).
(3) (S)-3-Hydroxyhexadecanoyl-CoA <=> 3-Oxopalmitoyl-CoA. (S)-3-Hydroxyhexadecanoyl-CoA + NAD+ <=> 3-Oxopalmitoyl-CoA + NADH + H+ (R04737, EC 1.1.1.35). Catalysed by 3-hydroxyacyl-CoA dehydrogenase / enoyl-CoA hydratase / 3-hydroxybutyryl-CoA epimerase: fadJ; 3-hydroxyacyl-CoA dehydrogenase / enoyl-CoA hydratase / 3-hydroxybutyryl-CoA epimerase / enoyl-CoA isomerase: fadB.
(4) 3-Oxopalmitoyl-CoA <=> Tetradecanoyl-CoA + Acetyl-CoA. Tetradecanoyl-CoA + Acetyl-CoA <=> CoA + 3-Oxopalmitoyl-CoA (R03991, EC 2.3.1.16). Catalysed by acetyl-CoA acyltransferase: A4R40_15985, fadA (A4R40_21840).
(5) Tetradecanoyl-CoA => trans-Tetradec-2-enoyl-CoA. Tetradecanoyl-CoA + FAD <=> trans-Tetradec-2-enoyl-CoA + FADH2 (R03990, EC 1.3.3.6, 1.3.8.7, 1.3.99.-). Catalysed by acyl-CoA oxidase: A4R40_11660; acyl-CoA dehydrogenase: A4R40_03805; acyl-CoA dehydrogenase: fadE.
(6) trans-Tetradec-2-enoyl-CoA <=> (S)-3-Hydroxytetradecanoyl-CoA. (S)-3-Hydroxytetradecanoyl-CoA <=> trans-Tetradec-2-enoyl-CoA + H2O (R04740, EC 4.2.1.17). Catalysed by 3-hydroxyacyl-CoA dehydrogenase / enoyl-CoA hydratase / 3-hydroxybutyryl-CoA epimerase: fadJ; 3-hydroxyacyl-CoA dehydrogenase / enoyl-CoA hydratase / 3-hydroxybutyryl-CoA epimerase / enoyl-CoA isomerase: fadB.
(7) (S)-3-Hydroxytetradecanoyl-CoA <=> 3-Oxotetradecanoyl-CoA. (S)-3-Hydroxytetradecanoyl-CoA + NAD+ <=> 3-Oxotetradecanoyl-CoA + NADH (R04739, EC 1.1.1.35). Catalysed by 3-hydroxyacyl-CoA dehydrogenase / enoyl-CoA hydratase / 3-hydroxybutyryl-CoA epimerase: fadJ; 3-hydroxyacyl-CoA dehydrogenase / enoyl-CoA hydratase / 3-hydroxybutyryl-CoA epimerase / enoyl-CoA isomerase: fadB.
(8) 3-Oxotetradecanoyl-CoA <=> Lauroyl-CoA + Acetyl-CoA. Lauroyl-CoA + Acetyl-CoA <=> CoA + 3-Oxotetradecanoyl-CoA (R03858, EC 2.3.1.16). Catalysed by acetyl-CoA acyltransferase: A4R40_15985, fadA.
(9) Lauroyl-CoA => 2-trans-Dodecenoyl-CoA. Lauroyl-CoA + FAD <=> 2-trans-Dodecenoyl-CoA + FADH2 (R03857, EC 1.3.3.6, 1.3.8.7, 1.3.99.-). Catalysed by acyl-CoA oxidase: A4R40_11660; acyl-CoA dehydrogenase: A4R40_03805; acyl-CoA dehydrogenase: fadE.
(10) 2-trans-Dodecenoyl-CoA <=> (S)-3-Hydroxydodecanoyl-CoA. (S)-3-Hydroxydodecanoyl-CoA <=> 2-trans-Dodecenoyl-CoA + H2O (R04170, EC 4.2.1.17). Catalysed by 3-hydroxyacyl-CoA dehydrogenase / enoyl-CoA hydratase / 3-hydroxybutyryl-CoA epimerase: fadJ; 3-hydroxyacyl-CoA dehydrogenase / enoyl-CoA hydratase / 3-hydroxybutyryl-CoA epimerase / enoyl-CoA isomerase: fadB.
(11) (S)-3-Hydroxydodecanoyl-CoA <=> 3-Oxododecanoyl-CoA. (S)-3-Hydroxydodecanoyl-CoA + NAD+ <=> 3-Oxododecanoyl-CoA + NADH + H+ (R04741, EC 1.1.1.35). Catalysed by 3-hydroxyacyl-CoA dehydrogenase / enoyl-CoA hydratase / 3-hydroxybutyryl-CoA epimerase: fadJ; 3-hydroxyacyl-CoA dehydrogenase / enoyl-CoA hydratase / 3-hydroxybutyryl-CoA epimerase / enoyl-CoA isomerase: fadB.
(12) 3-Oxododecanoyl-CoA <=> Decanoyl-CoA + Acetyl-CoA. Decanoyl-CoA + Acetyl-CoA <=> CoA + 3-Oxododecanoyl-CoA (R04742, EC 2.3.1.16). Catalysed by acetyl-CoA acyltransferase: A4R40_15985, fadA.
(13) Decanoyl-CoA => trans-Dec-2-enoyl-CoA. Decanoyl-CoA + FAD <=> trans-Dec-2-enoyl-CoA + FADH2 (R04754, EC 1.3.3.6, 1.3.8.7, 1.3.99.-). Catalysed by acyl-CoA oxidase: A4R40_11660; acyl-CoA dehydrogenase: A4R40_03805; acyl-CoA dehydrogenase: fadE.
(14) trans-Dec-2-enoyl-CoA <=> (S)-Hydroxydecanoyl-CoA. (S)-Hydroxydecanoyl-CoA <=> trans-Dec-2-enoyl-CoA + H2O (R04744, EC 4.2.1.17). Catalysed by 3-hydroxyacyl-CoA dehydrogenase / enoyl-CoA hydratase / 3-hydroxybutyryl-CoA epimerase: fadJ; 3-hydroxyacyl-CoA dehydrogenase / enoyl-CoA hydratase / 3-hydroxybutyryl-CoA epimerase / enoyl-CoA isomerase: fadB.
(15) (S)-Hydroxydecanoyl-CoA <=> 3-Oxodecanoyl-CoA. Reaction R04743.
(16) 3-Oxodecanoyl-CoA <=> Octanoyl-CoA + Acetyl-CoA. Octanoyl-CoA + Acetyl-CoA <=> CoA + 3-Oxodecanoyl-CoA (R03778, EC 2.3.1.16). Catalysed by acetyl-CoA acyltransferase: A4R40_15985, fadA.
(17) Octanoyl-CoA => trans-Oct-2-enoyl-CoA. Octanoyl-CoA + FAD <=> trans-Oct-2-enoyl-CoA + FADH2 (R03777, EC 1.3.3.6, 1.3.8.7, 1.3.99.-). Catalysed by acyl-CoA oxidase: A4R40_11660; acyl-CoA dehydrogenase: A4R40_03805; acyl-CoA dehydrogenase: fadE.
(18) trans-Oct-2-enoyl-CoA <=> (S)-3-Hydroxyoctanoyl-CoA. (S)-3-Hydroxyoctanoyl-CoA <=> trans-Oct-2-enoyl-CoA + H2O (R04746, EC 4.2.1.17). Catalysed by 3-hydroxyacyl-CoA dehydrogenase / enoyl-CoA hydratase / 3-hydroxybutyryl-CoA epimerase: fadJ; 3-hydroxyacyl-CoA dehydrogenase / enoyl-CoA hydratase / 3-hydroxybutyryl-CoA epimerase / enoyl-CoA isomerase: fadB.
(19) (S)-3-Hydroxyoctanoyl-CoA <=> 3-Oxooctanoyl-CoA. (S)-3-Hydroxyoctanoyl-CoA + NAD+ <=> 3-Oxooctanoyl-CoA + NADH + H+ (R04745, EC 1.1.1.35). Catalysed by 3-hydroxyacyl-CoA dehydrogenase / enoyl-CoA hydratase / 3-hydroxybutyryl-CoA epimerase: fadJ; 3-hydroxyacyl-CoA dehydrogenase / enoyl-CoA hydratase / 3-hydroxybutyryl-CoA epimerase / enoyl-CoA isomerase: fadB.
(20) 3-Oxooctanoyl-CoA <=> Hexanoyl-CoA + Acetyl-CoA. Hexanoyl-CoA + Acetyl-CoA <=> CoA + 3-Oxooctanoyl-CoA (R04747, EC 2.3.1.16). Catalysed by acetyl-CoA acyltransferase: A4R40_15985, fadA.
(21) Hexanoyl-CoA => trans-Hex-2-enoyl-CoA. Hexanoyl-CoA + FAD <=> trans-Hex-2-enoyl-CoA + FADH2 (R04751, EC 1.3.3.6, 1.3.8.7, 1.3.99.-). Catalysed by acyl-CoA oxidase: A4R40_11660; acyl-CoA dehydrogenase: A4R40_03805; acyl-CoA dehydrogenase: fadE.
(22) trans-Hex-2-enoyl-CoA <=> (S)-Hydroxyhexanoyl-CoA. (S)-Hydroxyhexanoyl-CoA <=> trans-Hex-2-enoyl-CoA + H2O (R04749, EC 4.2.1.17). Catalysed by 3-hydroxyacyl-CoA dehydrogenase / enoyl-CoA hydratase / 3-hydroxybutyryl-CoA epimerase: fadJ; 3-hydroxyacyl-CoA dehydrogenase / enoyl-CoA hydratase / 3-hydroxybutyryl-CoA epimerase / enoyl-CoA isomerase: fadB.
(23) (S)-Hydroxyhexanoyl-CoA <=> 3-Oxohexanoyl-CoA. (S)-Hydroxyhexanoyl-CoA + NAD+ <=> 3-Oxohexanoyl-CoA + NADH + H+ (R04748, EC 1.1.1.35). Catalysed by 3-hydroxyacyl-CoA dehydrogenase / enoyl-CoA hydratase / 3-hydroxybutyryl-CoA epimerase: fadJ; 3-hydroxyacyl-CoA dehydrogenase / enoyl-CoA hydratase / 3-hydroxybutyryl-CoA epimerase / enoyl-CoA isomerase: fadB.
(24) 3-Oxohexanoyl-CoA <=> Butanoyl-CoA + Acetyl-CoA. Acetyl-CoA + Butanoyl-CoA <=> CoA + 3-Oxohexanoyl-CoA (R01177, EC 2.3.1.16). Catalysed by acetyl-CoA acyltransferase: A4R40_15985, fadA.
(25) Butanoyl-CoA => Crotonoyl-CoA. Butanoyl-CoA + FAD <=> FADH2 + Crotonoyl-CoA (R01175, EC 1.3.3.6, 1.3.8.7, 1.3.99.-). Catalysed by acyl-CoA oxidase: A4R40_11660; acyl-CoA dehydrogenase: A4R40_03805; acyl-CoA dehydrogenase: fadE.
(26) Crotonoyl-CoA <=> (S)-3-Hydroxybutanoyl-CoA. (S)-3-Hydroxybutanoyl-CoA <=> Crotonoyl-CoA + H2O (R03026, EC 4.2.1.17). Catalysed by 3-hydroxyacyl-CoA dehydrogenase / enoyl-CoA hydratase / 3-hydroxybutyryl-CoA epimerase: fadJ; 3-hydroxyacyl-CoA dehydrogenase / enoyl-CoA hydratase / 3-hydroxybutyryl-CoA epimerase / enoyl-CoA isomerase: fadB.
(27) (S)-3-Hydroxybutanoyl-CoA <=> Acetoacetyl-CoA. (S)-3-Hydroxybutanoyl-CoA + NAD+ <=> Acetoacetyl-CoA + NADH + H+ (R01975, EC 1.1.1.35). Catalysed by 3-hydroxyacyl-CoA dehydrogenase / enoyl-CoA hydratase / 3-hydroxybutyryl-CoA epimerase: fadJ; 3-hydroxyacyl-CoA dehydrogenase / enoyl-CoA hydratase / 3-hydroxybutyryl-CoA epimerase / enoyl-CoA isomerase: fadB.
(28) Acetoacetyl-CoA <=> Acetyl-CoA. 2 Acetyl-CoA <=> CoA + Acetoacetyl-CoA (R00238, EC 2.3.1.16). Catalysed by acetyl-CoA acyltransferase: A4R40_15985, fadA.

## Further reactions
- Hexadecanoic acid <=> Palmitoyl-CoA. ATP + Hexadecanoic acid + CoA <=> AMP + Palmitoyl-CoA + Diphosphate (R01280, EC 6.2.1.3). Catalysed by long-chain-fatty-acid---CoA ligase: A4R40_10700, A4R40_18230.
- (S)-3-Hydroxybutanoyl-CoA <=> (R)-3-Hydroxybutanoyl-CoA (R03276, EC 5.1.2.3). Catalysed by 3-hydroxyacyl-CoA dehydrogenase / enoyl-CoA hydratase / 3-hydroxybutyryl-CoA epimerase: fadJ; 3-hydroxyacyl-CoA dehydrogenase / enoyl-CoA hydratase / 3-hydroxybutyryl-CoA epimerase / enoyl-CoA isomerase: fadB.
- Acyl-carrier protein + Long-chain fatty acid <=> Long-chain acyl-[acyl-carrier protein]. ATP + Long-chain fatty acid + Acyl-carrier protein <=> AMP + Diphosphate + Long-chain acyl-[acyl-carrier protein] (R01406, EC 6.2.1.20). Catalysed by acyl-[acyl-carrier-protein]-phospholipid O-acyltransferase / long-chain-fatty-acid--[acyl-carrier-protein] ligase: A4R40_06155.
- cis,cis-3,6-Dodecadienoyl-CoA <=> trans,cis-Lauro-2,6-dienoyl-CoA (R04756, EC 5.3.3.8). Catalysed by 3-hydroxyacyl-CoA dehydrogenase / enoyl-CoA hydratase / 3-hydroxybutyryl-CoA epimerase / enoyl-CoA isomerase: fadB.
- Primary alcohol <=> Aldehyde. Primary alcohol + NAD+ <=> Aldehyde + NADH + H+ (R00623, EC 1.1.1.1). Catalysed by S-(hydroxymethyl)glutathione dehydrogenase / alcohol dehydrogenase: A4R40_21470; acetaldehyde dehydrogenase / alcohol dehydrogenase: A4R40_12425; alcohol dehydrogenase: A4R40_07915.
- Aldehyde <=> Fatty acid. Aldehyde + NAD+ + H2O <=> Fatty acid + NADH + H+ (R00631, EC 1.2.1.3). Catalysed by aldehyde dehydrogenase (NAD+): A4R40_00705, A4R40_18610.
- Oxidized rubredoxin => Reduced rubredoxin. 2 Reduced rubredoxin + NAD+ + H+ <=> 2 Oxidized rubredoxin + NADH (R02000, EC 1.18.1.3). Catalysed by 3-phenylpropionate/trans-cinnamate dioxygenase ferredoxin reductase component: A4R40_11075.

## Modules complete in this genome
- beta-Oxidation, acyl-CoA synthesis (M00086)
- beta-Oxidation (M00087)
